Path2Models BMID000000141964: Dioxin degradation
Organism: Cyanothece sp. (strain PCC 8802)
2 reactions and 2 genes.
The model assigns no subsystems; reactions are grouped by the KEGG pathway of their KEGG reaction, so a group may be only a fragment of its pathway. Arrows are two-way because the pipeline did not curate directions.

1. acetaldehyde:NAD+ oxidoreductase (CoA-acetylating), EC 1.2.1.10
   H(+) + NADH(2-) + acetyl-CoA(4-) <=> CoA + acetaldehyde + NAD(+)  (intracellular)
   Genes: MetaCyc_GJC3_335_MONOMER or MetaCyc_GJC3_4258_MONOMER

2. 4-Oxalocrotonate carboxy-lyase, EC 4.1.1.77
   H(+) + (3E)-2-oxohex-3-enedioate <=> CO(2) + 2-Hydroxy-2,4-pentadienoate  (intracellular)

Genes: MetaCyc_GJC3_335_MONOMER, MetaCyc_GJC3_4258_MONOMER